KBase model GCF_000007465.2: Streptomycin biosynthesis
Organism: Streptococcus mutans UA159
6 reactions and 6 genes.
The model file names no subsystems; reactions are grouped by the subsystem or pathway that their identifiers have in BiGG, VMH, KEGG or MetaCyc, so a group may be only a fragment of its pathway.

1. dTTP:alpha-D-glucose-1-phosphate thymidylyltransferase (rxn01675_c0), EC 2.7.7.24
   Glucose-1-phosphate + TTP ⇌ PPi + dTDPglucose  (cytosol)
   Genes: SMU_1461

2. dTDPglucose 4,6-hydro-lyase (rxn01997_c0), EC 4.2.1.46
   dTDPglucose → H2O + dTDP-4-oxo-6-deoxy-D-glucose  (cytosol)
   Genes: SMU_1457

3. dTDP-4-dehydro-6-deoxy-D-glucose 3,5-epimerase (rxn02000_c0), EC 5.1.3.13
   dTDP-4-oxo-6-deoxy-D-glucose ⇌ dTDP-4-oxo-L-rhamnose  (cytosol)
   Genes: SMU_1460

4. dTDP-6-deoxy-L-mannose:NADP+ 4-oxidoreductase (rxn02003_c0), EC 1.1.1.133
   NADP + dTDP-rhamnose ⇌ NADPH + H+ + dTDP-4-oxo-L-rhamnose  (cytosol)
   Genes: SMU_824

5. 1D-myo-Inositol 3-phosphate phosphohydrolase (rxn00883_c0), EC 3.1.3.25
   H2O + Inositol 3-phosphate → Phosphate + L-Inositol  (cytosol)
   Genes: SMU_1140c

6. ATP:D-glucose 6-phosphotransferase (rxn00216_c0), EC 2.7.1.1, 2.7.1.2
   ATP + D-Glucose ⇌ ADP + H+ + D-glucose-6-phosphate  (cytosol)
   Genes: SMU_542